AGORA2 Escherichia coli PA14: Transport, periplasmatic (part 5 of 6)
Organism: Escherichia coli PA14
1129 reactions.

- D-Mannitol [periplasm] + Phosphoenolpyruvate [cytosol] => D-Mannitol 1-phosphate [cytosol] + Pyruvate [cytosol]. mannitol transport via PEP:Pyr PTS, periplasmatic, no gene assigned.
- 3-(n-Morpholino)Propanesulfonic Acid [extracellular space] <=> 3-(n-Morpholino)Propanesulfonic Acid [periplasm]. 3-(n-Morpholino)Propanesulfonic Acid diffusion extracellular to periplasm, no gene assigned.
- ATP [cytosol] + Water [cytosol] + 3-(n-Morpholino)Propanesulfonic Acid [periplasm] => ADP [cytosol] + proton [cytosol] + 3-(n-Morpholino)Propanesulfonic Acid [cytosol] + hydrogenphosphate [cytosol]. MOPS transport via ABC system, periplasmatic, no gene assigned.
- Menaquinone 7 [cytosol] => Menaquinone 7 [periplasm]. Menaquinone 7 secretion, periplasmatic, no gene assigned.
- Menaquinone 7 [extracellular space] <=> Menaquinone 7 [periplasm]. Menaquinone 7 diffusion extracellular to periplasm, no gene assigned.
- Morphine 3-Glucuronide [extracellular space] <=> Morphine 3-Glucuronide [periplasm]. Morphine 3-Glucuronide diffusion extracellular to periplasm, no gene assigned.
- proton [periplasm] + Morphine 3-Glucuronide [periplasm] => proton [cytosol] + Morphine 3-Glucuronide [cytosol]. Glucuronate transport in via proton symport Morphine 3-Glucuronide, periplasmatic, no gene assigned.
- Morphine 6-Glucuronide [extracellular space] <=> Morphine 6-Glucuronide [periplasm]. Morphine 6-Glucuronide diffusion extracellular to periplasm, no gene assigned.
- proton [periplasm] + Morphine 6-Glucuronide [periplasm] => proton [cytosol] + Morphine 6-Glucuronide [cytosol]. Glucuronate transport in via proton symport Morphine 6-Glucuronide, periplasmatic, no gene assigned.
- Morphine [cytosol] => Morphine [periplasm]. beta-glucuronidase reaction product export Morphine, periplasmatic, no gene assigned.
- Morphine [extracellular space] <=> Morphine [periplasm]. Morphine diffusion extracellular to periplasm, no gene assigned.
- methanesulfonate [extracellular space] <=> methanesulfonate [periplasm]. methanesulfonate diffusion extracellular to periplasm, no gene assigned.
- ATP [cytosol] + Water [cytosol] + methanesulfonate [periplasm] => ADP [cytosol] + proton [cytosol] + methanesulfonate [cytosol] + hydrogenphosphate [cytosol]. methanesulfonate transport via ABC system (periplasm), periplasmatic, no gene assigned.
- 5-Methyltetrahydrofolate [cytosol] => 5-Methyltetrahydrofolate [periplasm]. Transport of Thf, Extracellular , periplasmatic, no gene assigned.
- Metronidazole Beta-D-Glucuronide [extracellular space] <=> Metronidazole Beta-D-Glucuronide [periplasm]. Metronidazole Beta-D-Glucuronide diffusion extracellular to periplasm, no gene assigned.
- proton [periplasm] + Metronidazole Beta-D-Glucuronide [periplasm] => proton [cytosol] + Metronidazole Beta-D-Glucuronide [cytosol]. Glucuronate transport in via proton symport Metronidazole Beta-D-Glucuronide, periplasmatic, no gene assigned.
- Metronidazole [cytosol] => Metronidazole [periplasm]. beta-glucuronidase reaction product export Metronidazole, periplasmatic, no gene assigned.
- Metronidazole [extracellular space] <=> Metronidazole [periplasm]. Metronidazole diffusion extracellular to periplasm, no gene assigned.
- Sodium [extracellular space] <=> Sodium [periplasm]. Sodium diffusion extracellular to periplasm, no gene assigned.
- proton [cytosol] + Nicotinate [cytosol] <=> proton [periplasm] + Nicotinate [periplasm]. Nicotinic acid transport by proton symport reversible, periplasmatic, no gene assigned.
- Nicotinate [extracellular space] <=> Nicotinate [periplasm]. Nicotinate diffusion extracellular to periplasm, no gene assigned.
- proton [periplasm] + Sodium [cytosol] <=> proton [cytosol] + Sodium [periplasm]. Sodium Proton Antiporter (H:Na Is 1:1), periplasmatic, no gene assigned.
- proton [cytosol] + Nicotinamide [cytosol] <=> proton [periplasm] + Nicotinamide [periplasm]. Nicotinamide transport by proton symport reversible, periplasmatic, no gene assigned.
- Nicotinamide [extracellular space] <=> Nicotinamide [periplasm]. Nicotinamide diffusion extracellular to periplasm, no gene assigned.
- Nitrosochloramphenicol [extracellular space] <=> Nitrosochloramphenicol [periplasm]. Nitrosochloramphenicol diffusion extracellular to periplasm, no gene assigned.
- Ammonium [periplasm] <=> Ammonium [cytosol]. Transport of Ammonium ion, periplasmatic, no gene assigned.
- Ammonium [extracellular space] <=> Ammonium [periplasm]. Ammonium diffusion extracellular to periplasm, no gene assigned.
- NMN [extracellular space] <=> NMN [periplasm]. NMN diffusion extracellular to periplasm, no gene assigned.
- NMN [periplasm] => NMN [cytosol]. NMN permease, periplasmatic, no gene assigned.
- Nitrite [extracellular space] <=> Nitrite [periplasm]. Nitrite diffusion extracellular to periplasm, no gene assigned.
- proton [periplasm] + Nitrite [periplasm] => proton [cytosol] + Nitrite [cytosol]. nitrite transport in via proton symport, irreversible, periplasmatic, no gene assigned.
- Nitrite [cytosol] + Nitrate [periplasm] => Nitrite [periplasm] + Nitrate [cytosol]. nitrate transport in via nitrite antiport, periplasmatic, no gene assigned.
- Nitrate [extracellular space] <=> Nitrate [periplasm]. Nitrate diffusion extracellular to periplasm, no gene assigned.
- ATP [cytosol] + Water [cytosol] + Nitrate [periplasm] => ADP [cytosol] + proton [cytosol] + Nitrate [cytosol] + hydrogenphosphate [cytosol]. nitrate transport via ABC system, periplasmatic (EC 3.6.3.26), no gene assigned.
- Nisoldipine (M5) Glucuronide [extracellular space] <=> Nisoldipine (M5) Glucuronide [periplasm]. Nisoldipine (M5) Glucuronide diffusion extracellular to periplasm, no gene assigned.
- proton [periplasm] + Nisoldipine (M5) Glucuronide [periplasm] => proton [cytosol] + Nisoldipine (M5) Glucuronide [cytosol]. Glucuronate transport in via proton symport Nisoldipine (M5) Glucuronide, periplasmatic, no gene assigned.
- Nisoldipine (M5) [cytosol] => Nisoldipine (M5) [periplasm]. beta-glucuronidase reaction product export Nisoldipine (M5), periplasmatic, no gene assigned.
- Nisoldipine (M5) [extracellular space] <=> Nisoldipine (M5) [periplasm]. Nisoldipine (M5) diffusion extracellular to periplasm, no gene assigned.
- Norverapamil Glucuronide [extracellular space] <=> Norverapamil Glucuronide [periplasm]. Norverapamil Glucuronide diffusion extracellular to periplasm, no gene assigned.
- proton [periplasm] + Norverapamil Glucuronide [periplasm] => proton [cytosol] + Norverapamil Glucuronide [cytosol]. Glucuronate transport in via proton symport Norverapamil Glucuronide, periplasmatic, no gene assigned.
- Norverapamil [extracellular space] <=> Norverapamil [periplasm]. Norverapamil diffusion extracellular to periplasm, no gene assigned.
- Nitrazepam, Benzalin, Neozepam [extracellular space] <=> Nitrazepam, Benzalin, Neozepam [periplasm]. Nitrazepam, Benzalin, Neozepam diffusion extracellular to periplasm, no gene assigned.
- N-Hydroxylated Phenacetin Glucuronide [extracellular space] <=> N-Hydroxylated Phenacetin Glucuronide [periplasm]. N-Hydroxylated Phenacetin Glucuronide diffusion extracellular to periplasm, no gene assigned.
- N-Hydroxylated Phenacetin Glucuronide [periplasm] + proton [periplasm] => N-Hydroxylated Phenacetin Glucuronide [cytosol] + proton [cytosol]. Glucuronate transport in via proton symport N-Hydroxylated Phenacetin Glucuronide, periplasmatic, no gene assigned.
- N-Hydroxylated Phenacetin [cytosol] => N-Hydroxylated Phenacetin [periplasm]. beta-glucuronidase reaction product export N-Hydroxylated Phenacetin, periplasmatic, no gene assigned.
- N-Hydroxylated Phenacetin [extracellular space] <=> N-Hydroxylated Phenacetin [periplasm]. N-Hydroxylated Phenacetin diffusion extracellular to periplasm, no gene assigned.
- O2 [periplasm] => O2 [cytosol]. O2 transport in via diffusion, periplasmatic, no gene assigned.
- O2 [extracellular space] <=> O2 [periplasm]. O2 diffusion extracellular to periplasm, no gene assigned.
- octadecanoate (n-C18:0) [extracellular space] <=> octadecanoate (n-C18:0) [periplasm]. octadecanoate (n-C18:0) diffusion extracellular to periplasm, no gene assigned.
- proton [periplasm] + octadecanoate (n-C18:0) [periplasm] => proton [cytosol] + octadecanoate (n-C18:0) [cytosol]. Octadecanoate transport via proton symport, periplasmatic, no gene assigned.
- O-Desmethylepigalantamine Glucuronide [extracellular space] <=> O-Desmethylepigalantamine Glucuronide [periplasm]. O-Desmethylepigalantamine Glucuronide diffusion extracellular to periplasm, no gene assigned.
- proton [periplasm] + O-Desmethylepigalantamine Glucuronide [periplasm] => proton [cytosol] + O-Desmethylepigalantamine Glucuronide [cytosol]. Glucuronate transport in via proton symport O-Desmethylepigalantamine Glucuronide, periplasmatic, no gene assigned.
- O-Desmethylepigalantamine [cytosol] => O-Desmethylepigalantamine [periplasm]. beta-glucuronidase reaction product export O-Desmethylepigalantamine, periplasmatic, no gene assigned.
- O-Desmethylepigalantamine [extracellular space] <=> O-Desmethylepigalantamine [periplasm]. O-Desmethylepigalantamine diffusion extracellular to periplasm, no gene assigned.
- O-Desmethylgalantamine Glucuronide [extracellular space] <=> O-Desmethylgalantamine Glucuronide [periplasm]. O-Desmethylgalantamine Glucuronide diffusion extracellular to periplasm, no gene assigned.
- proton [periplasm] + O-Desmethylgalantamine Glucuronide [periplasm] => proton [cytosol] + O-Desmethylgalantamine Glucuronide [cytosol]. Glucuronate transport in via proton symport O-Desmethylgalantamine Glucuronide, periplasmatic, no gene assigned.
- O-Desmethylgalantamine [cytosol] => O-Desmethylgalantamine [periplasm]. beta-glucuronidase reaction product export O-Desmethylgalantamine, periplasmatic, no gene assigned.
- O-Desmethylgalantamine [extracellular space] <=> O-Desmethylgalantamine [periplasm]. O-Desmethylgalantamine diffusion extracellular to periplasm, no gene assigned.
- Etravarine Monohydroxylated Glucuronide (M7) [extracellular space] <=> Etravarine Monohydroxylated Glucuronide (M7) [periplasm]. Etravarine Monohydroxylated Glucuronide (M7) diffusion extracellular to periplasm, no gene assigned.
- proton [periplasm] + Etravarine Monohydroxylated Glucuronide (M7) [periplasm] => proton [cytosol] + Etravarine Monohydroxylated Glucuronide (M7) [cytosol]. Glucuronate transport in via proton symport Etravarine Monohydroxylated Glucuronide (M7), periplasmatic, no gene assigned.
- Etravarine Monohydroxylated (M1, M2, M3) [cytosol] => Etravarine Monohydroxylated (M1, M2, M3) [periplasm]. beta-glucuronidase reaction product export Etravarine Monohydroxylated (M1  M2  M3), periplasmatic, no gene assigned.
- Etravarine Monohydroxylated (M1, M2, M3) [extracellular space] <=> Etravarine Monohydroxylated (M1, M2, M3) [periplasm]. Etravarine Monohydroxylated (M1, M2, M3) diffusion extracellular to periplasm, no gene assigned.
- Phenobarbital O-Glucuronide [extracellular space] <=> Phenobarbital O-Glucuronide [periplasm]. Phenobarbital O-Glucuronide diffusion extracellular to periplasm, no gene assigned.
- proton [periplasm] + Phenobarbital O-Glucuronide [periplasm] => proton [cytosol] + Phenobarbital O-Glucuronide [cytosol]. Glucuronate transport in via proton symport Phenobarbital O-Glucuronide, periplasmatic, no gene assigned.
- P-Hydroxyphenobarbital [cytosol] => P-Hydroxyphenobarbital [periplasm]. beta-glucuronidase reaction product export P-Hydroxyphenobarbital, periplasmatic, no gene assigned.
- P-Hydroxyphenobarbital [extracellular space] <=> P-Hydroxyphenobarbital [periplasm]. P-Hydroxyphenobarbital diffusion extracellular to periplasm, no gene assigned.
- phenylacetate [extracellular space] <=> phenylacetate [periplasm]. phenylacetate diffusion extracellular to periplasm, no gene assigned.
- proton [periplasm] + phenylacetate [periplasm] <=> proton [cytosol] + phenylacetate [cytosol]. phenylacetate transport in via proton symporter, periplasmatic, no gene assigned.
- Lead [extracellular space] <=> Lead [periplasm]. Lead diffusion extracellular to periplasm, no gene assigned.
- ATP [cytosol] + Water [cytosol] + Lead [cytosol] => ADP [cytosol] + proton [cytosol] + Lead [periplasm] + hydrogenphosphate [cytosol]. Lead (Pb+2) ABC transporter, periplasmatic, no gene assigned.
- p-Cresol [extracellular space] <=> p-Cresol [periplasm]. p-Cresol diffusion extracellular to periplasm, no gene assigned.
- proton [periplasm] + p-Cresol [periplasm] <=> proton [cytosol] + p-Cresol [cytosol]. p-cresol transport via proton symport, periplasmatic, no gene assigned.
- Protoheme [extracellular space] <=> Protoheme [periplasm]. Protoheme diffusion extracellular to periplasm, no gene assigned.
- ATP [cytosol] + Water [cytosol] + Protoheme [periplasm] => ADP [cytosol] + proton [cytosol] + Protoheme [cytosol] + hydrogenphosphate [cytosol]. Heme transport via ABC system, periplasmatic, no gene assigned.
- L-phenylalanine [extracellular space] <=> L-phenylalanine [periplasm]. L-phenylalanine diffusion extracellular to periplasm, no gene assigned.
- proton [periplasm] + L-phenylalanine [periplasm] => proton [cytosol] + L-phenylalanine [cytosol]. L-phenylalanine transport via proton symport, periplasmatic, no gene assigned.
- L-phenylalanine [periplasm] <=> L-phenylalanine [cytosol]. Transport of L-Phenylalanine  via Diffusion, periplasmatic, no gene assigned.
- 3-(3-Hydroxyphenyl)Propionate Glucuronide [extracellular space] <=> 3-(3-Hydroxyphenyl)Propionate Glucuronide [periplasm]. 3-(3-Hydroxyphenyl)Propionate Glucuronide diffusion extracellular to periplasm, no gene assigned.
- proton [periplasm] + 3-(3-Hydroxyphenyl)Propionate Glucuronide [periplasm] => proton [cytosol] + 3-(3-Hydroxyphenyl)Propionate Glucuronide [cytosol]. Glucuronate transport in via proton symport 3-(3-Hydroxyphenyl)Propionate Glucuronide, periplasmatic, no gene assigned.
- p-hydroxyphenylpropionic acid [cytosol] => p-hydroxyphenylpropionic acid [periplasm]. beta-glucuronidase reaction product export 3-(3-hydroxyphenyl)propionate, periplasmatic, no gene assigned.
- p-hydroxyphenylpropionic acid [extracellular space] <=> p-hydroxyphenylpropionic acid [periplasm]. p-hydroxyphenylpropionic acid diffusion extracellular to periplasm, no gene assigned.
- Phenacetin Glucuronide [extracellular space] <=> Phenacetin Glucuronide [periplasm]. Phenacetin Glucuronide diffusion extracellular to periplasm, no gene assigned.
- proton [periplasm] + Phenacetin Glucuronide [periplasm] => proton [cytosol] + Phenacetin Glucuronide [cytosol]. Glucuronate transport in via proton symport Phenacetin Glucuronide, periplasmatic, no gene assigned.
- Pimelate [extracellular space] <=> Pimelate [periplasm]. Pimelate diffusion extracellular to periplasm, no gene assigned.
- Pimelate [periplasm] <=> Pimelate [cytosol]. pimelate transport via diffusion, reversible, periplasmatic, no gene assigned.
- ATP [cytosol] + Water [cytosol] + hydrogenphosphate [periplasm] => ADP [cytosol] + proton [cytosol] + 2 hydrogenphosphate [cytosol]. phosphate transport via ABC system, periplasmatic, no gene assigned.
- proton [periplasm] + hydrogenphosphate [periplasm] => proton [cytosol] + hydrogenphosphate [cytosol]. PIt6b irreversible, periplasmatic, no gene assigned.
- 3 Sodium [periplasm] + hydrogenphosphate [periplasm] => 3 Sodium [cytosol] + hydrogenphosphate [cytosol]. PIt7ir, periplasmatic, no gene assigned.
- hydrogenphosphate [extracellular space] <=> hydrogenphosphate [periplasm]. hydrogenphosphate diffusion extracellular to periplasm, no gene assigned.
- (R)-Pantothenate [extracellular space] <=> (R)-Pantothenate [periplasm]. (R)-Pantothenate diffusion extracellular to periplasm, no gene assigned.
- Sodium [periplasm] + (R)-Pantothenate [periplasm] => Sodium [cytosol] + (R)-Pantothenate [cytosol]. Pantothenate sodium symporter, periplasmatic, no gene assigned.
- proton [cytosol] + Propionate [cytosol] <=> proton [periplasm] + Propionate [periplasm]. Propionate transport via proton symport reversible, periplasmatic, no gene assigned.
- Propionate [extracellular space] <=> Propionate [periplasm]. propionate diffusion extracellular to periplasm, no gene assigned.
- proton [cytosol] + Diphosphate [cytosol] => proton [periplasm] + Diphosphate [periplasm]. Diphosphate export via proton symport, periplasmatic, no gene assigned.
- Diphosphate [extracellular space] <=> Diphosphate [periplasm]. Diphosphate diffusion extracellular to periplasm, no gene assigned.
- Phenylpropanoate [extracellular space] <=> Phenylpropanoate [periplasm]. Phenylpropanoate diffusion extracellular to periplasm, no gene assigned.
- proton [periplasm] + Phenylpropanoate [periplasm] <=> proton [cytosol] + Phenylpropanoate [cytosol]. 3-phenylpropionate transport via proton symport, reversible, periplasmatic, no gene assigned.
- Probenecid Acyl Beta-D-Glucuronide [extracellular space] <=> Probenecid Acyl Beta-D-Glucuronide [periplasm]. Probenecid Acyl Beta-D-Glucuronide diffusion extracellular to periplasm, no gene assigned.
- proton [periplasm] + Probenecid Acyl Beta-D-Glucuronide [periplasm] => proton [cytosol] + Probenecid Acyl Beta-D-Glucuronide [cytosol]. Glucuronate transport in via proton symport Probenecid Acyl Beta-D-Glucuronide, periplasmatic, no gene assigned.
- Probenecid [cytosol] => Probenecid [periplasm]. beta-glucuronidase reaction product export Probenecid, periplasmatic, no gene assigned.
- Probenecid [extracellular space] <=> Probenecid [periplasm]. Probenecid diffusion extracellular to periplasm, no gene assigned.
- Prontosil Glucuronide [extracellular space] <=> Prontosil Glucuronide [periplasm]. Prontosil Glucuronide diffusion extracellular to periplasm, no gene assigned.
- proton [periplasm] + Prontosil Glucuronide [periplasm] => proton [cytosol] + Prontosil Glucuronide [cytosol]. Glucuronate transport in via proton symport Prontosil Glucuronide, periplasmatic, no gene assigned.
- Prontosil [cytosol] => Prontosil [periplasm]. beta-glucuronidase reaction product export Prontosil, periplasmatic, no gene assigned.
- Prontosil [extracellular space] <=> Prontosil [periplasm]. Prontosil diffusion extracellular to periplasm, no gene assigned.
- Propranolol Glucuronide [extracellular space] <=> Propranolol Glucuronide [periplasm]. Propranolol Glucuronide diffusion extracellular to periplasm, no gene assigned.
- proton [periplasm] + Propranolol Glucuronide [periplasm] => proton [cytosol] + Propranolol Glucuronide [cytosol]. Glucuronate transport in via proton symport Propranolol Glucuronide, periplasmatic, no gene assigned.
- Propranolol [cytosol] => Propranolol [periplasm]. beta-glucuronidase reaction product export Propranolol, periplasmatic, no gene assigned.
- Propranolol [extracellular space] <=> Propranolol [periplasm]. Propranolol diffusion extracellular to periplasm, no gene assigned.
- L-proline [extracellular space] <=> L-proline [periplasm]. L-proline diffusion extracellular to periplasm, no gene assigned.
- L-proline [periplasm] <=> L-proline [cytosol]. Transport of Proline via Pat4, periplasmatic, no gene assigned.
- ATP [cytosol] + Water [cytosol] + L-proline [periplasm] => ADP [cytosol] + proton [cytosol] + hydrogenphosphate [cytosol] + L-proline [cytosol]. L-proline transport via ABC system, periplasmatic, no gene assigned.
- proton [periplasm] + L-proline [periplasm] => proton [cytosol] + L-proline [cytosol]. L proline transport in via proton symport, periplasmatic, no gene assigned.
- Sodium [periplasm] + L-proline [periplasm] => Sodium [cytosol] + L-proline [cytosol]. Na+/Proline-L Symporter, periplasmatic, no gene assigned.
- Paroxetine Mii Glucuronide [extracellular space] <=> Paroxetine Mii Glucuronide [periplasm]. Paroxetine Mii Glucuronide diffusion extracellular to periplasm, no gene assigned.
- proton [periplasm] + Paroxetine Mii Glucuronide [periplasm] => proton [cytosol] + Paroxetine Mii Glucuronide [cytosol]. Glucuronate transport in via proton symport Paroxetine Mii Glucuronide, periplasmatic, no gene assigned.
- Paroxetine Mii [cytosol] => Paroxetine Mii [periplasm]. beta-glucuronidase reaction product export Paroxetine Mii, periplasmatic, no gene assigned.
- Paroxetine Mii [extracellular space] <=> Paroxetine Mii [periplasm]. Paroxetine Mii diffusion extracellular to periplasm, no gene assigned.
- Paroxetine Mi Glucuronide [extracellular space] <=> Paroxetine Mi Glucuronide [periplasm]. Paroxetine Mi Glucuronide diffusion extracellular to periplasm, no gene assigned.
- proton [periplasm] + Paroxetine Mi Glucuronide [periplasm] => proton [cytosol] + Paroxetine Mi Glucuronide [cytosol]. Glucuronate transport in via proton symport Paroxetine Mi Glucuronide, periplasmatic, no gene assigned.
- Paroxetine Mi [cytosol] => Paroxetine Mi [periplasm]. beta-glucuronidase reaction product export Paroxetine Mi, periplasmatic, no gene assigned.
- Paroxetine Mi [extracellular space] <=> Paroxetine Mi [periplasm]. Paroxetine Mi diffusion extracellular to periplasm, no gene assigned.
- pitavastatin-glucuronide [extracellular space] <=> pitavastatin-glucuronide [periplasm]. pitavastatin-glucuronide diffusion extracellular to periplasm, no gene assigned.
- proton [periplasm] + pitavastatin-glucuronide [periplasm] => proton [cytosol] + pitavastatin-glucuronide [cytosol]. Glucuronate transport in via proton symport pitavastatin-glucuronide, periplasmatic, no gene assigned.
- pitavastatin [cytosol] => pitavastatin [periplasm]. beta-glucuronidase reaction product export pitavastatin, periplasmatic, no gene assigned.
- pitavastatin [extracellular space] <=> pitavastatin [periplasm]. pitavastatin diffusion extracellular to periplasm, no gene assigned.
- pravastatin glucuronide [extracellular space] <=> pravastatin glucuronide [periplasm]. pravastatin glucuronide diffusion extracellular to periplasm, no gene assigned.
- proton [periplasm] + pravastatin glucuronide [periplasm] => proton [cytosol] + pravastatin glucuronide [cytosol]. Glucuronate transport in via proton symport pravastatin glucuronide, periplasmatic, no gene assigned.
- pravastatin [cytosol] => pravastatin [periplasm]. beta-glucuronidase reaction product export pravastatin, periplasmatic, no gene assigned.
- pravastatin [extracellular space] <=> pravastatin [periplasm]. pravastatin diffusion extracellular to periplasm, no gene assigned.
- Pyridoxamine [extracellular space] <=> Pyridoxamine [periplasm]. Pyridoxamine diffusion extracellular to periplasm, no gene assigned.
- ATP [cytosol] + Water [cytosol] + Pyridoxamine [periplasm] => ADP [cytosol] + proton [cytosol] + hydrogenphosphate [cytosol] + Pyridoxamine [cytosol]. Pyridoxamine transport via ECF transporter, periplasmatic, no gene assigned.
- Pyridoxine [extracellular space] <=> Pyridoxine [periplasm]. Pyridoxine diffusion extracellular to periplasm, no gene assigned.
- ATP [cytosol] + Water [cytosol] + Pyridoxine [periplasm] => ADP [cytosol] + proton [cytosol] + hydrogenphosphate [cytosol] + Pyridoxine [cytosol]. Pyridoxine transport via ECF transporter, periplasmatic, no gene assigned.
- Pyridoxal [extracellular space] <=> Pyridoxal [periplasm]. Pyridoxal diffusion extracellular to periplasm, no gene assigned.
- ATP [cytosol] + Water [cytosol] + Pyridoxal [periplasm] => ADP [cytosol] + proton [cytosol] + hydrogenphosphate [cytosol] + Pyridoxal [cytosol]. Pyridoxal transport via ECF transporter, periplasmatic, no gene assigned.
- Ubiquinone-8 [extracellular space] <=> Ubiquinone-8 [periplasm]. Ubiquinone-8 diffusion extracellular to periplasm, no gene assigned.
- Lactam N-Glucuronide Of R406 [extracellular space] <=> Lactam N-Glucuronide Of R406 [periplasm]. Lactam N-Glucuronide Of R406 diffusion extracellular to periplasm, no gene assigned.
- proton [periplasm] + Lactam N-Glucuronide Of R406 [periplasm] => proton [cytosol] + Lactam N-Glucuronide Of R406 [cytosol]. Glucuronate transport in via proton symport Lactam N-Glucuronide Of R406, periplasmatic, no gene assigned.
- R406 [cytosol] => R406 [periplasm]. beta-glucuronidase reaction product export R406, periplasmatic, no gene assigned.
- R406 [extracellular space] <=> R406 [periplasm]. R406 diffusion extracellular to periplasm, no gene assigned.
- Glucuronide R529 [extracellular space] <=> Glucuronide R529 [periplasm]. Glucuronide R529 diffusion extracellular to periplasm, no gene assigned.
- proton [periplasm] + Glucuronide R529 [periplasm] => proton [cytosol] + Glucuronide R529 [cytosol]. Glucuronate transport in via proton symport Glucuronide R529, periplasmatic, no gene assigned.
- R529 [cytosol] => R529 [periplasm]. beta-glucuronidase reaction product export R529, periplasmatic, no gene assigned.
- R529 [extracellular space] <=> R529 [periplasm]. R529 diffusion extracellular to periplasm, no gene assigned.
- R788 (Fostamatinib) [extracellular space] <=> R788 (Fostamatinib) [periplasm]. R788 (Fostamatinib) diffusion extracellular to periplasm, no gene assigned.
- regorafenib-N-ß-glucuronide [extracellular space] <=> regorafenib-N-ß-glucuronide [periplasm]. regorafenib-N-?î?Ö-glucuronide diffusion extracellular to periplasm, no gene assigned.
- proton [periplasm] + regorafenib-N-ß-glucuronide [periplasm] => proton [cytosol] + regorafenib-N-ß-glucuronide [cytosol]. Glucuronate transport in via proton symport regorafenib-glucuronide, periplasmatic, no gene assigned.
- Regorafenib [cytosol] => Regorafenib [periplasm]. beta-glucuronidase reaction product export regorafenib, periplasmatic, no gene assigned.
- Regorafenib [extracellular space] <=> Regorafenib [periplasm]. Regorafenib diffusion extracellular to periplasm, no gene assigned.
- Repaglinide Acyl-Beta-D-Glucuronide [extracellular space] <=> Repaglinide Acyl-Beta-D-Glucuronide [periplasm]. Repaglinide Acyl-Beta-D-Glucuronide diffusion extracellular to periplasm, no gene assigned.
- proton [periplasm] + Repaglinide Acyl-Beta-D-Glucuronide [periplasm] => proton [cytosol] + Repaglinide Acyl-Beta-D-Glucuronide [cytosol]. Glucuronate transport in via proton symport Repaglinide Acyl-Beta-D-Glucuronide, periplasmatic, no gene assigned.
- Repaglinide [cytosol] => Repaglinide [periplasm]. beta-glucuronidase reaction product export Repaglinide, periplasmatic, no gene assigned.
- Repaglinide [extracellular space] <=> Repaglinide [periplasm]. Repaglinide diffusion extracellular to periplasm, no gene assigned.
- Riboflavin [extracellular space] <=> Riboflavin [periplasm]. Riboflavin diffusion extracellular to periplasm, no gene assigned.
- proton [periplasm] + Riboflavin [periplasm] <=> proton [cytosol] + Riboflavin [cytosol]. riboflavin transport in via proton symport reversible, periplasmatic, no gene assigned.
- D-ribose [extracellular space] <=> D-ribose [periplasm]. D-ribose diffusion extracellular to periplasm, no gene assigned.
- ATP [cytosol] + Water [cytosol] + D-ribose [periplasm] => ADP [cytosol] + proton [cytosol] + hydrogenphosphate [cytosol] + D-ribose [cytosol]. D-ribose transport via ABC system, periplasmatic (EC 3.6.3.17), no gene assigned.
- ATP [cytosol] + Water [cytosol] + D-ribose [cytosol] => ADP [cytosol] + proton [cytosol] + hydrogenphosphate [cytosol] + D-ribose [periplasm]. D-ribose transport out via ABC system, periplasmatic, no gene assigned.
- SKF 104557 Carbamyl Glucuronide [extracellular space] <=> SKF 104557 Carbamyl Glucuronide [periplasm]. SKF 104557 Carbamyl Glucuronide diffusion extracellular to periplasm, no gene assigned.
- proton [periplasm] + SKF 104557 Carbamyl Glucuronide [periplasm] => proton [cytosol] + SKF 104557 Carbamyl Glucuronide [cytosol]. Glucuronate transport in via proton symport SKF 104557 Carbamyl Glucuronide, periplasmatic, no gene assigned.
- SKF 104557 (N-Despropyl Ropinirole) [cytosol] => SKF 104557 (N-Despropyl Ropinirole) [periplasm]. beta-glucuronidase reaction product export SKF 104557  (N-Despropyl Ropinirole), periplasmatic, no gene assigned.
- SKF 104557 (N-Despropyl Ropinirole) [extracellular space] <=> SKF 104557 (N-Despropyl Ropinirole) [periplasm]. SKF 104557  (N-Despropyl Ropinirole) diffusion extracellular to periplasm, no gene assigned.
- SKF 96990 Glucuronide [extracellular space] <=> SKF 96990 Glucuronide [periplasm]. SKF 96990 Glucuronide diffusion extracellular to periplasm, no gene assigned.
- proton [periplasm] + SKF 96990 Glucuronide [periplasm] => proton [cytosol] + SKF 96990 Glucuronide [cytosol]. Glucuronate transport in via proton symport SKF 96990 Glucuronide, periplasmatic, no gene assigned.
- SKF 96990 [cytosol] => SKF 96990 [periplasm]. beta-glucuronidase reaction product export SKF 96990, periplasmatic, no gene assigned.
- SKF 96990 [extracellular space] <=> SKF 96990 [periplasm]. SKF 96990 diffusion extracellular to periplasm, no gene assigned.
- SKF 89124 Glucuronide [extracellular space] <=> SKF 89124 Glucuronide [periplasm]. SKF 89124 Glucuronide diffusion extracellular to periplasm, no gene assigned.
- proton [periplasm] + SKF 89124 Glucuronide [periplasm] => proton [cytosol] + SKF 89124 Glucuronide [cytosol]. Glucuronate transport in via proton symport SKF 89124 Glucuronide, periplasmatic, no gene assigned.
- Hydroxy Ropinirole [cytosol] => Hydroxy Ropinirole [periplasm]. beta-glucuronidase reaction product export Hydroxy Ropinirole, periplasmatic, no gene assigned.
- Hydroxy Ropinirole [extracellular space] <=> Hydroxy Ropinirole [periplasm]. Hydroxy Ropinirole diffusion extracellular to periplasm, no gene assigned.
- rosuvastatin-glucuronide [extracellular space] <=> rosuvastatin-glucuronide [periplasm]. rosuvastatin-glucuronide diffusion extracellular to periplasm, no gene assigned.
- proton [periplasm] + rosuvastatin-glucuronide [periplasm] => proton [cytosol] + rosuvastatin-glucuronide [cytosol]. Glucuronate transport in via proton symport rosuvastatin-glucuronide, periplasmatic, no gene assigned.
- rosuvastatin [cytosol] => rosuvastatin [periplasm]. beta-glucuronidase reaction product export rosuvastatin, periplasmatic, no gene assigned.
- rosuvastatin [extracellular space] <=> rosuvastatin [periplasm]. rosuvastatin diffusion extracellular to periplasm, no gene assigned.
- R-6-Hydroxywarfarin Glucuronate [extracellular space] <=> R-6-Hydroxywarfarin Glucuronate [periplasm]. R-6-Hydroxywarfarin Glucuronate diffusion extracellular to periplasm, no gene assigned.
- R-6-Hydroxywarfarin Glucuronate [periplasm] + proton [periplasm] => R-6-Hydroxywarfarin Glucuronate [cytosol] + proton [cytosol]. Glucuronate transport in via proton symport R-6-Hydroxywarfarin Glucuronate, periplasmatic, no gene assigned.
- R-6-Hydroxywarfarin [cytosol] => R-6-Hydroxywarfarin [periplasm]. beta-glucuronidase reaction product export R-6-Hydroxywarfarin, periplasmatic, no gene assigned.
- R-6-Hydroxywarfarin [extracellular space] <=> R-6-Hydroxywarfarin [periplasm]. R-6-Hydroxywarfarin diffusion extracellular to periplasm, no gene assigned.
- R-7-Hydroxy Warfarin Glucuronate [extracellular space] <=> R-7-Hydroxy Warfarin Glucuronate [periplasm]. R-7-Hydroxy Warfarin Glucuronate diffusion extracellular to periplasm, no gene assigned.
- R-7-Hydroxy Warfarin Glucuronate [periplasm] + proton [periplasm] => R-7-Hydroxy Warfarin Glucuronate [cytosol] + proton [cytosol]. Glucuronate transport in via proton symport R-7-Hydroxy Warfarin Glucuronate, periplasmatic, no gene assigned.
- R-7-Hydroxywarfarin [cytosol] => R-7-Hydroxywarfarin [periplasm]. beta-glucuronidase reaction product export R-7-Hydroxywarfarin, periplasmatic, no gene assigned.
- R-7-Hydroxywarfarin [extracellular space] <=> R-7-Hydroxywarfarin [periplasm]. R-7-Hydroxywarfarin diffusion extracellular to periplasm, no gene assigned.
- R-8-Hydroxywarfarin Glucuronate [extracellular space] <=> R-8-Hydroxywarfarin Glucuronate [periplasm]. R-8-Hydroxywarfarin Glucuronate diffusion extracellular to periplasm, no gene assigned.
- R-8-Hydroxywarfarin Glucuronate [periplasm] + proton [periplasm] => R-8-Hydroxywarfarin Glucuronate [cytosol] + proton [cytosol]. Glucuronate transport in via proton symport R-8-Hydroxywarfarin Glucuronate, periplasmatic, no gene assigned.
- R-8-Hydroxywarfarin [cytosol] => R-8-Hydroxywarfarin [periplasm]. beta-glucuronidase reaction product export R-8-Hydroxywarfarin, periplasmatic, no gene assigned.
- R-8-Hydroxywarfarin [extracellular space] <=> R-8-Hydroxywarfarin [periplasm]. R-8-Hydroxywarfarin diffusion extracellular to periplasm, no gene assigned.
- Salicin [extracellular space] <=> Salicin [periplasm]. Salicin diffusion extracellular to periplasm, no gene assigned.
- Phosphoenolpyruvate [cytosol] + Salicin [periplasm] => Pyruvate [cytosol] + Salicin 6-phosphate [cytosol]. salicin transport via PEP:Pyr PTS, periplasmatic, no gene assigned.
- D-glucitol [extracellular space] <=> D-glucitol [periplasm]. D-glucitol diffusion extracellular to periplasm, no gene assigned.
- Phosphoenolpyruvate [cytosol] + D-glucitol [periplasm] => Pyruvate [cytosol] + D-Sorbitol 6-phosphate [cytosol]. D sorbitol transport via PEPPyr PTS, periplasmatic, no gene assigned.
- Sb-611855 (Intermediate Of M3) [cytosol] => Sb-611855 (Intermediate Of M3) [periplasm]. beta-glucuronidase reaction product export Sb-611855 (Intermediate Of M3), periplasmatic, no gene assigned.
- Sb-611855 (Intermediate Of M3) [extracellular space] <=> Sb-611855 (Intermediate Of M3) [periplasm]. Sb-611855 (Intermediate Of M3) diffusion extracellular to periplasm, no gene assigned.
- Sb_Y (Intermediate Of M4) [cytosol] => Sb_Y (Intermediate Of M4) [periplasm]. beta-glucuronidase reaction product export Sb_Y (Intermediate Of M4), periplasmatic, no gene assigned.
- Sb_Y (Intermediate Of M4) [extracellular space] <=> Sb_Y (Intermediate Of M4) [periplasm]. Sb_Y (Intermediate Of M4) diffusion extracellular to periplasm, no gene assigned.
- SCH 488128 [extracellular space] <=> SCH 488128 [periplasm]. SCH 488128 diffusion extracellular to periplasm, no gene assigned.
- proton [periplasm] + SCH 488128 [periplasm] => proton [cytosol] + SCH 488128 [cytosol]. Glucuronate transport in via proton symport SCH 488128, periplasmatic, no gene assigned.